One subsystem of AGORA2 Escherichia coli O91, a genome-scale metabolic model of Escherichia coli O91, version 2.01: 12 reactions and 10 genes.

1. 3-methyl-2-oxobutanoate hydroxymethyltransferase, EC 2.1.2.11
   3-methyl-2-oxobutanoate + H2O + 5,10-Methylenetetrahydrofolate => 2-Dehydropantoate + 5,6,7,8-Tetrahydrofolate  (cytosol)
   Genes: 1055539.4.1716.peg

2. 2-dehydropantoate 2-reductase, EC 1.1.1.169
   2-Dehydropantoate + H+ + NADPH => NADP+ + (R)-Pantoate  (cytosol)
   Genes: 1055539.4.2663.peg

3. pantothenate synthase, EC 6.3.2.1
   beta-alanine + ATP + (R)-Pantoate => AMP + H+ + (R)-Pantothenate + Diphosphate  (cytosol)
   Genes: 1055539.4.1715.peg

4. Pantothenate Kinase, EC 2.7.1.33
   ATP + (R)-Pantothenate => D-4-Phosphopantothenate + ADP + H+  (cytosol)
   Genes: 1055539.4.4893_7.peg

5. Phosphopantothenate-Cysteine Ligase, EC 6.3.2.-, 6.3.2.5
   D-4-Phosphopantothenate + ATP + L-cysteine => N-((R)-4-Phosphopantothenoyl)-L-cysteine + AMP + H+ + Diphosphate  (cytosol)
   Genes: I120_RS0113710

6. Phosphopantothenoylcysteine Decarboxylase, EC 4.1.1.36
   N-((R)-4-Phosphopantothenoyl)-L-cysteine + H+ => CO2 + Pantetheine 4-phosphate  (cytosol)
   Genes: 1055539.4.3782.peg

7. Phosphopantetheine Adenylyltransferase (Ec 2.7.7.3)
   ATP + H+ + Pantetheine 4-phosphate => Dephospho-CoA + Diphosphate  (cytosol)
   Genes: 1055539.4.3777_15.peg

8. Dephospho Coenzyme A Kinase, EC 2.7.1.24
   ATP + Dephospho-CoA => ADP + CoA + H+  (cytosol)
   Genes: 1055539.4.1685_12.peg

9. ATP:Pantothenate 4-Phosphotransferase, EC 2.7.1.33
   ATP + pantetheine <=> ADP + H+ + Pantetheine 4-phosphate  (cytosol)
   Genes: 1055539.4.4893_7.peg

10. (R)-4-Phosphopantothenate:L-Cysteine Ligase Ec:6.3.2.5
   D-4-Phosphopantothenate + CTP + L-cysteine => N-((R)-4-Phosphopantothenoyl)-L-cysteine + CMP + H+ + Diphosphate  (cytosol)
   Genes: 1055539.4.3782.peg

11. acyl-carrier protein synthase, EC 2.7.8.7
   apoprotein + CoA => acyl carrier protein + H+ + adenosine 3,5-bismonophosphate(4-)  (cytosol)
   Genes: I120_RS0121120

12. [acyl-carrier-protein] phosphodiesterase, EC 3.1.4.14
   acyl carrier protein + H2O => apoprotein + H+ + Pantetheine 4-phosphate  (cytosol)
   Genes: I120_RS0110050

Subsystem: CoA synthesis